Heme synthesis in Salmonella enterica subsp enterica serovar Enteritidis str 53 407
Subsystem of AGORA2 Salmonella enterica subsp enterica serovar Enteritidis str 53 407, a genome-scale metabolic model of Salmonella enterica subsp enterica serovar Enteritidis str 53 407, version 2.01. It holds 9 reactions and 11 genes.

1. Ferrochelatase, Cytosol
   Fe2+ + Protoporphyrin → 2 H+ + Protoheme  (cytosol)
   Genes: SEEE3407_RS40910

2. Heme O synthase, EC 2.5.1.-
   Farnesyl diphosphate + H2O + Protoheme → Heme O + Diphosphate  (cytosol)
   Genes: SEEE3407_RS41150

3. glutamate-1-semialdehyde aminotransferase, EC 5.4.3.8
   L-Glutamate 1-semialdehyde ⇌ 5-Amino-4-oxopentanoate  (cytosol)
   Genes: SEEE3407_RS43515

4. Porphobilinogen Synthase, EC 4.2.1.24
   2 5-Amino-4-oxopentanoate → 2 H2O + H+ + Porphobilinogen  (cytosol)
   Genes: SEEE3407_RS41490

5. Hydroxymethylbilane Synthase, EC 2.5.1.61, 4.3.1.8
   H2O + 4 Porphobilinogen → Hydroxymethylbilane + 4 Ammonium  (cytosol)
   Genes: SEEE3407_RS24730

6. Uroporphyrinogen-Iii Synthase, EC 4.2.1.75
   Hydroxymethylbilane → H2O + Uroporphyrinogen III  (cytosol)
   Genes: (WP_000025494.1 or SEEE3407_RS24735) or (SEEE3407_RS41500 or WP_001272703.1)

7. Uroporphyrinogen Decarboxylase (Uroporphyrinogen Iii), EC 4.1.1.37
   4 H+ + Uroporphyrinogen III → 4 CO2 + Coproporphyrinogen III  (cytosol)
   Genes: SEEE3407_RS45745

8. Coproporphyrinogen Oxidase (O2 Required), EC 1.3.3.3
   Coproporphyrinogen III + 2 H+ + O2 → 2 CO2 + 2 H2O + Protoporphyrinogen IX  (cytosol)
   Genes: SEEE3407_RS33780

9. uroporphyrinogen decarboxylase (uroporphyrinogen I), EC 4.1.1.37
   UroporphyrinogenI + 4 H+ → 4 CO2 + Coproporphyrinogen I  (cytosol)
   Genes: SEEE3407_RS45745